A KEGG organism pathway
Organism: Erwinia sp. LJJL01 (Prokaryotes > Bacteria > Enterobacteria > Erwinia)
Derived from the reference map by orthology, which does not show that the pathway is active here.
Only part of this genome's gene assignments is listed here.

Reactions
* L-Asparagine => L-Aspartate. L-Asparagine + H2O <=> L-Aspartate + Ammonia (R00485, EC 3.5.1.1). Catalysed by L-asparaginase: ansA (ACLI4M_19830).
* 3-Cyano-L-alanine => gamma-Glutamyl-beta-cyanoalanine. 3-Cyano-L-alanine + L-Glutamate <=> gamma-Glutamyl-beta-cyanoalanine + H2O (R03970, EC 2.3.2.2). Catalysed by gamma-glutamyltranspeptidase / glutathione hydrolase: ggt (ACLI4M_08295).
* 3-Aminopropiononitrile => gamma-Glutamyl-beta-aminopropiononitrile. 3-Aminopropiononitrile + L-Glutamate <=> gamma-Glutamyl-beta-aminopropiononitrile + H2O (R03971, EC 2.3.2.2). Catalysed by gamma-glutamyltranspeptidase / glutathione hydrolase: ggt.
* Dhurrin => (S)-4-Hydroxymandelonitrile. Dhurrin + H2O <=> (S)-4-Hydroxymandelonitrile + beta-D-Glucose (R10035, EC 3.2.1.21). Catalysed by beta-glucosidase: bglX (ACLI4M_16705).
* Prunasin => Mandelonitrile. Prunasin + H2O <=> Mandelonitrile + D-Glucose (R02558, EC 3.2.1.21). Catalysed by beta-glucosidase: bglX.
* Amygdalin => Prunasin. Prunasin + D-Glucose <=> Amygdalin + H2O (R02985, EC 3.2.1.21). Catalysed by beta-glucosidase: bglX.
* Lotaustralin => (2R)-2-Hydroxy-2-methylbutanenitrile. Lotaustralin + H2O <=> (2R)-2-Hydroxy-2-methylbutanenitrile + beta-D-Glucose (R10039, EC 3.2.1.21). Catalysed by beta-glucosidase: bglX.
* Linamarin => Acetone cyanohydrin. Linamarin + H2O <=> Acetone cyanohydrin + beta-D-Glucose (R10040, EC 3.2.1.21). Catalysed by beta-glucosidase: bglX.

The pathway described above: Cyanoamino acid metabolism - Erwinia sp. LJJL01
KEGG pathway erwl00460
Class: Metabolism > Metabolism of other amino acids
